# Biosynthesis of secondary metabolites - Mesorhizobium australicum (part 3 of 3)
KEGG pathway mam01110
Organism: Mesorhizobium australicum (Prokaryotes > Bacteria > Alphaproteobacteria > Mesorhizobium)
Derived from the reference map by orthology, which does not show that the pathway is active here.
Only part of this genome's gene assignments is listed here.

Further reactions
L-Glutamate 5-semialdehyde <=> L-Glutamyl 5-phosphate. L-Glutamate 5-semialdehyde + Orthophosphate + NADP+ <=> L-Glutamyl 5-phosphate + NADPH + H+ (R03313, EC 1.2.1.41). Catalysed by glutamate-5-semialdehyde dehydrogenase: Mesau_01251.
N-Acetyl-L-glutamate 5-semialdehyde <=> N-Acetyl-L-glutamate 5-phosphate. N-Acetyl-L-glutamate 5-semialdehyde + Orthophosphate + NADP+ <=> N-Acetyl-L-glutamate 5-phosphate + NADPH + H+ (R03443, EC 1.2.1.38). Catalysed by N-acetyl-gamma-glutamyl-phosphate reductase: Mesau_04496.
L-Ornithine <=> Putrescine. L-Ornithine <=> Putrescine + CO2 (R00670, EC 4.1.1.17). Catalysed by ornithine decarboxylase: Mesau_01978, Mesau_03395.
L-Ornithine <=> L-Proline. L-Ornithine <=> L-Proline + Ammonia (R00671, EC 4.3.1.12). Catalysed by ornithine cyclodeaminase: Mesau_02624, Mesau_02786, Mesau_05673.
sn-Glycerol 3-phosphate <=> Glycerone phosphate. sn-Glycerol 3-phosphate + NAD+ <=> Glycerone phosphate + NADH + H+ (R00842, EC 1.1.1.94). Catalysed by glycerol-3-phosphate dehydrogenase (NAD(P)+): Mesau_01115.
sn-Glycerol 3-phosphate <=> Glycerone phosphate. sn-Glycerol 3-phosphate + NADP+ <=> Glycerone phosphate + NADPH + H+ (R00844, EC 1.1.1.94). Catalysed by glycerol-3-phosphate dehydrogenase (NAD(P)+): Mesau_01115.
sn-Glycerol 3-phosphate <=> Glycerone phosphate. sn-Glycerol 3-phosphate + FAD <=> Glycerone phosphate + FADH2 (R00848, EC 1.1.5.3). Catalysed by glycerol-3-phosphate dehydrogenase: Mesau_03969.
sn-Glycerol 3-phosphate <=> 1-Acyl-sn-glycerol 3-phosphate. Acyl phosphate + sn-Glycerol 3-phosphate <=> 1-Acyl-sn-glycerol 3-phosphate + Orthophosphate (R12241, EC 2.3.1.275). Catalysed by acyl phosphate:glycerol-3-phosphate acyltransferase: Mesau_03987.
D-Ribulose 5-phosphate <=> D-Xylulose 5-phosphate (R01529, EC 5.1.3.1). Catalysed by ribulose-phosphate 3-epimerase: Mesau_00701, Mesau_05311.
2-Polyprenyl-6-methoxyphenol <=> 2-Polyprenyl-6-methoxy-1,4-benzoquinone. 2-Polyprenyl-6-methoxyphenol + Oxygen <=> 2-Polyprenyl-6-methoxy-1,4-benzoquinone + H2O (R08773, EC 1.14.13.-). Catalysed by 2-octaprenyl-6-methoxyphenol hydroxylase: Mesau_04125.
2-Polyprenyl-6-methoxy-1,4-benzoquinone <=> 2-Polyprenyl-3-methyl-6-methoxy-1,4-benzoquinone. 2-Polyprenyl-6-methoxy-1,4-benzoquinone + S-Adenosyl-L-methionine <=> 2-Polyprenyl-3-methyl-6-methoxy-1,4-benzoquinone + S-Adenosyl-L-homocysteine (R08774). Catalysed by demethylmenaquinone methyltransferase / 2-methoxy-6-polyprenyl-1,4-benzoquinol methylase: Mesau_01840.
D-Fructose 6-phosphate <=> D-Fructose 1,6-bisphosphate. ATP + D-Fructose 6-phosphate <=> ADP + D-Fructose 1,6-bisphosphate (R00756, EC 2.7.1.11). Catalysed by ATP-dependent phosphofructokinase / diphosphate-dependent phosphofructokinase: Mesau_00632.
D-Fructose 1,6-bisphosphate <=> Glycerone phosphate + D-Glyceraldehyde 3-phosphate (R01068, EC 4.1.2.13). Catalysed by fructose-bisphosphate aldolase, class I: Mesau_01432; fructose-bisphosphate aldolase, class II: Mesau_05280; fructose-bisphosphate aldolase, class I: Mesau_05321.
D-Glyceraldehyde 3-phosphate <=> Glycerone phosphate (R01015, EC 5.3.1.1). Catalysed by triosephosphate isomerase (TIM): Mesau_04050.
D-Glyceraldehyde 3-phosphate <=> 3-Phospho-D-glyceroyl phosphate. D-Glyceraldehyde 3-phosphate + Orthophosphate + NAD+ <=> 3-Phospho-D-glyceroyl phosphate + NADH + H+ (R01061, EC 1.2.1.12). Catalysed by glyceraldehyde 3-phosphate dehydrogenase (phosphorylating): Mesau_01435.
D-Glyceraldehyde 3-phosphate + D-Fructose 6-phosphate <=> D-Erythrose 4-phosphate + D-Xylulose 5-phosphate. D-Fructose 6-phosphate + D-Glyceraldehyde 3-phosphate <=> D-Erythrose 4-phosphate + D-Xylulose 5-phosphate (R01067, EC 2.2.1.1). Catalysed by transketolase: Mesau_01436.
D-Glyceraldehyde 3-phosphate + Sedoheptulose 7-phosphate <=> D-Xylulose 5-phosphate + D-Ribose 5-phosphate. Sedoheptulose 7-phosphate + D-Glyceraldehyde 3-phosphate <=> D-Ribose 5-phosphate + D-Xylulose 5-phosphate (R01641, EC 2.2.1.1). Catalysed by transketolase: Mesau_01436.
D-Ribose 5-phosphate <=> 5-Phospho-alpha-D-ribose 1-diphosphate. ATP + D-Ribose 5-phosphate <=> AMP + 5-Phospho-alpha-D-ribose 1-diphosphate (R01049, EC 2.7.6.1). Catalysed by ribose-phosphate pyrophosphokinase: Mesau_02202.
D-Ribose 5-phosphate <=> D-Ribulose 5-phosphate (R01056, EC 5.3.1.6). Catalysed by ribose 5-phosphate isomerase A: Mesau_04116.
D-Glyceraldehyde 3-phosphate + Sedoheptulose 7-phosphate <=> D-Erythrose 4-phosphate + D-Fructose 6-phosphate. Sedoheptulose 7-phosphate + D-Glyceraldehyde 3-phosphate <=> D-Erythrose 4-phosphate + D-Fructose 6-phosphate (R08575, EC 2.2.1.2). Catalysed by transaldolase: Mesau_01219.
D-Fructose 6-phosphate <=> D-Fructose 1,6-bisphosphate. D-Fructose 1,6-bisphosphate + H2O <=> D-Fructose 6-phosphate + Orthophosphate (R00762, EC 3.1.3.11). Catalysed by fructose-1,6-bisphosphatase II / sedoheptulose-1,7-bisphosphatase: Mesau_03804.
D-Fructose 6-phosphate <=> D-Fructose 1,6-bisphosphate. Diphosphate + D-Fructose 6-phosphate <=> Orthophosphate + D-Fructose 1,6-bisphosphate (R00764, EC 2.7.1.90). Catalysed by ATP-dependent phosphofructokinase / diphosphate-dependent phosphofructokinase: Mesau_00632.
2-Oxoadipate <=> Glutaryl-CoA. 2-Oxoadipate + CoA + NAD+ <=> Glutaryl-CoA + CO2 + NADH + H+ (R01933, EC 1.2.1.-). Catalysed by dihydrolipoyl dehydrogenase: Mesau_00865, Mesau_01067, Mesau_04175; 2-oxoglutarate dehydrogenase E2 component (dihydrolipoamide succinyltransferase): Mesau_01064.
Glutaryl-CoA <=> Crotonoyl-CoA. Glutaryl-CoA + Electron-transferring flavoprotein <=> Crotonoyl-CoA + Reduced electron-transferring flavoprotein + CO2 (R02488, EC 1.3.8.6). Catalysed by glutaryl-CoA dehydrogenase: Mesau_02043.
Indole <=> L-Tryptophan. L-Serine + Indole <=> L-Tryptophan + H2O (R00674, EC 4.2.1.20). Catalysed by tryptophan synthase alpha chain: Mesau_00400; tryptophan synthase beta chain: Mesau_00401.
L-Arginine <=> Urea + L-Ornithine. L-Arginine + H2O <=> L-Ornithine + Urea (R00551, EC 3.5.3.1). Catalysed by arginase: Mesau_00626, Mesau_02785, Mesau_05672.
Agmatine <=> Putrescine. Agmatine + H2O <=> Putrescine + Urea (R01157, EC 3.5.3.11). Catalysed by agmatinase: Mesau_04154, Mesau_04495.
Agmatine <=> N-Carbamoylputrescine. Agmatine + H2O <=> N-Carbamoylputrescine + Ammonia (R01416, EC 3.5.3.12). Catalysed by agmatine deiminase: Mesau_04825.
Propanoyl-CoA <=> (S)-Methylmalonyl-CoA. ATP + Propanoyl-CoA + HCO3- <=> ADP + Orthophosphate + (S)-Methylmalonyl-CoA (R01859, EC 6.4.1.3). Catalysed by propionyl-CoA carboxylase alpha subunit: Mesau_03845; propionyl-CoA carboxylase beta subunit: Mesau_04205.
Prephenate <=> 3-(4-Hydroxyphenyl)pyruvate. Prephenate + NAD+ <=> 3-(4-Hydroxyphenyl)pyruvate + CO2 + NADH + H+ (R01728, EC 1.3.1.12). Catalysed by cyclohexadieny/prephenate dehydrogenase: Mesau_01594.
Isocitrate <=> Oxalosuccinate. Isocitrate + NADP+ <=> Oxalosuccinate + NADPH + H+ (R01899, EC 1.1.1.42). Catalysed by isocitrate dehydrogenase: Mesau_04435.
Oxalosuccinate <=> 2-Oxoglutarate. Oxalosuccinate <=> 2-Oxoglutarate + CO2 (R00268, EC 1.1.1.42). Catalysed by isocitrate dehydrogenase: Mesau_04435.
(S)-Malate <=> Fumarate. (S)-Malate <=> Fumarate + H2O (R01082, EC 4.2.1.2). Catalysed by fumarate hydratase, class I: Mesau_05735; fumarate hydratase, class II: Mesau_04698.
D-Glucose 1-phosphate <=> alpha-D-Glucose 6-phosphate (R00959, EC 5.4.2.2). Catalysed by phosphoglucomutase: Mesau_05000; phosphomannomutase / phosphoglucomutase: Mesau_04985.
alpha-D-Glucose 6-phosphate <=> beta-D-Glucose 6-phosphate (R02739, EC 5.3.1.9). Catalysed by glucose-6-phosphate isomerase: Mesau_00123.
beta-D-Glucose 6-phosphate <=> D-Glucono-1,5-lactone 6-phosphate. beta-D-Glucose 6-phosphate + NADP+ <=> D-Glucono-1,5-lactone 6-phosphate + NADPH + H+ (R02736, EC 1.1.1.363, 1.1.1.49). Catalysed by glucose-6-phosphate 1-dehydrogenase: Mesau_01128, Mesau_02433.
D-Glucono-1,5-lactone 6-phosphate <=> 6-Phospho-D-gluconate. D-Glucono-1,5-lactone 6-phosphate + H2O <=> 6-Phospho-D-gluconate (R02035, EC 3.1.1.31). Catalysed by 6-phosphogluconolactonase: Mesau_02432; 6-phosphogluconolactonase: Mesau_05366.
6-Phospho-D-gluconate <=> D-Ribulose 5-phosphate. 6-Phospho-D-gluconate + NADP+ <=> D-Ribulose 5-phosphate + CO2 + NADPH + H+ (R01528, EC 1.1.1.44). Catalysed by 6-phosphogluconate dehydrogenase: Mesau_01129, Mesau_01761.
6-Phospho-D-gluconate <=> D-Ribulose 5-phosphate. 6-Phospho-D-gluconate + NAD+ <=> D-Ribulose 5-phosphate + CO2 + NADH + H+ (R10221, EC 1.1.1.343). Catalysed by 6-phosphogluconate dehydrogenase: Mesau_01129, Mesau_01761.
beta-D-Glucose 6-phosphate <=> D-Glucono-1,5-lactone 6-phosphate. beta-D-Glucose 6-phosphate + NAD+ <=> D-Glucono-1,5-lactone 6-phosphate + NADH + H+ (R10907, EC 1.1.1.363). Catalysed by glucose-6-phosphate 1-dehydrogenase: Mesau_01128, Mesau_02433.
alpha-D-Glucose 6-phosphate <=> beta-D-Fructose 6-phosphate (R02740, EC 5.3.1.9). Catalysed by glucose-6-phosphate isomerase: Mesau_00123.
alpha-D-Glucose 6-phosphate <=> D-Fructose 6-phosphate (R13199, EC 5.3.1.9). Catalysed by glucose-6-phosphate isomerase: Mesau_00123.
D-Glucose 1-phosphate <=> D-Glucose 6-phosphate (R08639, EC 5.4.2.2). Catalysed by phosphoglucomutase: Mesau_05000; phosphomannomutase / phosphoglucomutase: Mesau_04985.
D-Glucose 6-phosphate <=> D-Glucose. ATP + D-Glucose <=> ADP + D-Glucose 6-phosphate (R00299, EC 2.7.1.2). Catalysed by glucokinase: Mesau_00754; glucokinase: Mesau_05310.
D-Glucono-1,5-lactone <=> D-Gluconic acid. D-Glucono-1,5-lactone + H2O <=> D-Gluconic acid (R01519, EC 3.1.1.17). Catalysed by gluconolactonase: Mesau_01043.
D-Gluconic acid <=> 6-Phospho-D-gluconate. ATP + D-Gluconic acid <=> ADP + 6-Phospho-D-gluconate (R01737, EC 2.7.1.12). Catalysed by gluconokinase: Mesau_03328.
D-Glucose <=> D-Glucono-1,5-lactone. D-Glucose + Ubiquinone <=> D-Glucono-1,5-lactone + Ubiquinol (R06620, EC 1.1.5.2). Catalysed by quinoprotein glucose dehydrogenase: Mesau_03454.
D-Glucose 6-phosphate <=> D-Fructose 6-phosphate (R00771, EC 5.3.1.9). Catalysed by glucose-6-phosphate isomerase: Mesau_00123.
D-Glucose 6-phosphate <=> 1D-myo-Inositol 3-phosphate (R07324, EC 5.5.1.4). Catalysed by myo-inositol-1-phosphate synthase: Mesau_05475.
1D-myo-Inositol 3-phosphate <=> myo-Inositol. 1D-myo-Inositol 3-phosphate + H2O <=> myo-Inositol + Orthophosphate (R01187, EC 3.1.3.25). Catalysed by myo-inositol-1(or 4)-monophosphatase: Mesau_00485, Mesau_01308, Mesau_04639.
myo-Inositol <=> 2,4,6/3,5-Pentahydroxycyclohexanone. myo-Inositol + NAD+ <=> 2,4,6/3,5-Pentahydroxycyclohexanone + NADH + H+ (R01183, EC 1.1.1.18). Catalysed by myo-inositol 2-dehydrogenase / D-chiro-inositol 1-dehydrogenase: Mesau_00607, Mesau_02900.
Starch <=> D-Glucose 1-phosphate. Starch + Orthophosphate <=> Amylose + D-Glucose 1-phosphate (R02111, EC 2.4.1.1). Catalysed by glycogen phosphorylase: Mesau_05004.
L-Homoserine <=> O-Succinyl-L-homoserine. Succinyl-CoA + L-Homoserine <=> CoA + O-Succinyl-L-homoserine (R01777, EC 2.3.1.46). Catalysed by homoserine O-acetyltransferase/O-succinyltransferase: Mesau_01592.
Succinate <=> Succinyl-CoA. ATP + Succinate + CoA <=> ADP + Orthophosphate + Succinyl-CoA (R00405, EC 6.2.1.5). Catalysed by succinyl-CoA synthetase alpha subunit: Mesau_01062; succinyl-CoA synthetase beta subunit: Mesau_01059.
Succinate <=> Fumarate. Quinone + Succinate <=> Hydroquinone + Fumarate (R02164, EC 1.3.5.1). Catalysed by succinate dehydrogenase flavoprotein subunit: Mesau_01088; succinate dehydrogenase iron-sulfur subunit: Mesau_01090; succinate dehydrogenase cytochrome b subunit: Mesau_01086; succinate dehydrogenase membrane anchor subunit: Mesau_01087, Mesau_02756.
L-Threonine <=> Glycine. L-Threonine <=> Glycine + Acetaldehyde (R00751, EC 4.1.2.48). Catalysed by threonine aldolase: Mesau_01935.
L-Threonine <=> 2-Oxobutanoate. L-Threonine <=> 2-Oxobutanoate + Ammonia (R00996, EC 4.3.1.19). Catalysed by threonine dehydratase: Mesau_00816, Mesau_01613, Mesau_04341, Mesau_04981, Mesau_05395.
Fe-coproporphyrin III <=> Coproporphyrin III. Fe-coproporphyrin III + 2 H+ <=> Coproporphyrin III + Fe2+ (R11329, EC 4.99.1.9). Catalysed by protoporphyrin/coproporphyrin ferrochelatase: Mesau_01946.
Aminofructose 6-phosphate <=> Iminoerythrose 4-phosphate. Aminofructose 6-phosphate + D-Ribose 5-phosphate <=> Iminoerythrose 4-phosphate + Sedoheptulose 7-phosphate (R06590, EC 2.2.1.1). Catalysed by transketolase: Mesau_01436.
AMP <=> ADP. ATP + AMP <=> 2 ADP (R00127, EC 2.7.4.3). Catalysed by adenylate kinase: Mesau_02942, Mesau_04225.
IMP <=> 1-(5'-Phosphoribosyl)-5-formamido-4-imidazolecarboxamide. IMP + H2O <=> 1-(5'-Phosphoribosyl)-5-formamido-4-imidazolecarboxamide (R01127, EC 3.5.4.10). Catalysed by phosphoribosylaminoimidazolecarboxamide formyltransferase / IMP cyclohydrolase: Mesau_01198.
IMP <=> Xanthosine 5'-phosphate. IMP + NAD+ + H2O <=> Xanthosine 5'-phosphate + NADH + H+ (R01130, EC 1.1.1.205). Catalysed by IMP dehydrogenase: Mesau_04573.
Xanthosine 5'-phosphate <=> Xanthine. Xanthosine 5'-phosphate + Diphosphate <=> Xanthine + 5-Phospho-alpha-D-ribose 1-diphosphate (R02142, EC 2.4.2.22, 2.4.2.8). Catalysed by hypoxanthine phosphoribosyltransferase: Mesau_01608; xanthine phosphoribosyltransferase: Mesau_04359.
Xanthosine 5'-phosphate <=> Xanthosine. Xanthosine 5'-phosphate + H2O <=> Xanthosine + Orthophosphate (R02719, EC 3.1.3.5). Catalysed by 5'-nucleotidase: Mesau_00925, Mesau_05718; 5'/3'-nucleotidase: Mesau_01533, Mesau_03764; 5'-nucleotidase / UDP-sugar diphosphatase: Mesau_01947.
Xanthosine <=> Xanthine. Xanthosine + Orthophosphate <=> Xanthine + alpha-D-Ribose 1-phosphate (R02297, EC 2.4.2.1). Catalysed by purine-nucleoside phosphorylase: Mesau_01845; purine-nucleoside phosphorylase: Mesau_03926.
Sulfate <=> Adenylyl sulfate. ATP + Sulfate <=> Diphosphate + Adenylyl sulfate (R00529, EC 2.7.7.4). Catalysed by bifunctional enzyme CysN/CysC: Mesau_05014; sulfate adenylyltransferase subunit 2: Mesau_05015.
L-Asparagine <=> L-Aspartate. ATP + L-Aspartate + L-Glutamine + H2O <=> AMP + Diphosphate + L-Asparagine + L-Glutamate (R00578, EC 6.3.5.4). Catalysed by asparagine synthase (glutamine-hydrolysing): Mesau_00249, Mesau_02524, Mesau_02540, Mesau_02811.
N-Acetylornithine <=> L-Ornithine. N-Acetylornithine + H2O <=> Acetate + L-Ornithine (R00669, EC 3.5.1.16). Catalysed by acetylornithine deacetylase: Mesau_02406, Mesau_02600, Mesau_05352.
Ethanol <=> Acetaldehyde. Ethanol + NAD+ <=> Acetaldehyde + NADH + H+ (R00754, EC 1.1.1.1). Catalysed by alcohol dehydrogenase: Mesau_03718; S-(hydroxymethyl)glutathione dehydrogenase / alcohol dehydrogenase: Mesau_00958, Mesau_03844.
5-Phosphoribosylamine <=> 5-Phospho-alpha-D-ribose 1-diphosphate. 5-Phosphoribosylamine + Diphosphate + L-Glutamate <=> L-Glutamine + 5-Phospho-alpha-D-ribose 1-diphosphate + H2O (R01072, EC 2.4.2.14). Catalysed by amidophosphoribosyltransferase: Mesau_04819.
L-Leucine <=> 4-Methyl-2-oxopentanoate. L-Leucine + 2-Oxoglutarate <=> 4-Methyl-2-oxopentanoate + L-Glutamate (R01090, EC 2.6.1.42). Catalysed by branched-chain amino acid aminotransferase: Mesau_02216, Mesau_04967.
Butanoyl-CoA <=> Crotonoyl-CoA. Butanoyl-CoA + FAD <=> FADH2 + Crotonoyl-CoA (R01175, EC 1.3.8.7). Catalysed by acyl-CoA dehydrogenase: Mesau_00108, Mesau_00645, Mesau_01890.
alpha-D-Glucose <=> beta-D-Glucose (R01602, EC 5.1.3.3). Catalysed by aldose 1-epimerase: Mesau_03697, Mesau_05328.
beta-D-Glucose <=> beta-D-Glucose 6-phosphate. ATP + beta-D-Glucose <=> ADP + beta-D-Glucose 6-phosphate (R01600, EC 2.7.1.2). Catalysed by glucokinase: Mesau_00754; glucokinase: Mesau_05310.
beta-D-Glucose <=> beta-D-Glucose 6-phosphate. Polyphosphate + beta-D-Glucose <=> Polyphosphate + beta-D-Glucose 6-phosphate (R02187, EC 2.7.1.63). Catalysed by polyphosphate glucokinase: Mesau_01127.
Apo-[acyl-carrier protein] <=> Acyl-carrier protein. CoA + Apo-[acyl-carrier protein] <=> Adenosine 3',5'-bisphosphate + Acyl-carrier protein (R01625, EC 2.7.8.7). Catalysed by holo-[acyl-carrier protein] synthase: Mesau_04880.
alpha-D-Glucose <=> alpha-D-Glucose 6-phosphate. ATP + alpha-D-Glucose <=> ADP + alpha-D-Glucose 6-phosphate (R01786, EC 2.7.1.2). Catalysed by glucokinase: Mesau_00754; glucokinase: Mesau_05310.
(S)-3-Hydroxybutanoyl-CoA <=> Acetoacetyl-CoA. (S)-3-Hydroxybutanoyl-CoA + NAD+ <=> Acetoacetyl-CoA + NADH + H+ (R01975, EC 1.1.1.35). Catalysed by 3-hydroxyacyl-CoA dehydrogenase / enoyl-CoA hydratase / 3-hydroxybutyryl-CoA epimerase: Mesau_06044.
alpha-D-Glucose <=> alpha-D-Glucose 6-phosphate. Polyphosphate + alpha-D-Glucose <=> Polyphosphate + alpha-D-Glucose 6-phosphate (R02189, EC 2.7.1.63). Catalysed by polyphosphate glucokinase: Mesau_01127.
N-Acetylornithine <=> N-Acetyl-L-glutamate 5-semialdehyde. N-Acetylornithine + 2-Oxoglutarate <=> N-Acetyl-L-glutamate 5-semialdehyde + L-Glutamate (R02283, EC 2.6.1.11). Catalysed by acetylornithine/N-succinyldiaminopimelate aminotransferase: Mesau_06028.
(S)-3-Hydroxybutanoyl-CoA <=> Crotonoyl-CoA. (S)-3-Hydroxybutanoyl-CoA <=> Crotonoyl-CoA + H2O (R03026, EC 4.2.1.150, 4.2.1.17). Catalysed by enoyl-CoA hydratase: Mesau_06079; short-chain-enoyl-CoA hydratase: Mesau_01923, Mesau_04717; 3-hydroxyacyl-CoA dehydrogenase / enoyl-CoA hydratase / 3-hydroxybutyryl-CoA epimerase: Mesau_06044.
(S)-2-Methylbutanoyl-CoA <=> 2-Methylbut-2-enoyl-CoA. (S)-2-Methylbutanoyl-CoA + Acceptor <=> 2-Methylbut-2-enoyl-CoA + Reduced acceptor (R03172, EC 1.3.8.7). Catalysed by acyl-CoA dehydrogenase: Mesau_00108, Mesau_00645, Mesau_01890.
Links (S)-2-Methylbutanoyl-CoA and CoA. (S)-2-Methylbutanoyl-CoA + Enzyme N6-(dihydrolipoyl)lysine <=> CoA + [Dihydrolipoyllysine-residue (2-methylpropanoyl)transferase] S-(2-methylbutanoyl)dihydrolipoyllysine (R03174, EC 2.3.1.168). Catalysed by 2-oxoisovalerate dehydrogenase E2 component (dihydrolipoyl transacylase): Mesau_00864.
(S,S)-Butane-2,3-diol <=> (S)-Acetoin. (S,S)-Butane-2,3-diol + NAD+ <=> (S)-Acetoin + NADH + H+ (R03707, EC 1.1.1.76). Catalysed by meso-butanediol dehydrogenase / (S,S)-butanediol dehydrogenase / diacetyl reductase: Mesau_02617.
5-Phosphoribosylamine <=> 5'-Phosphoribosylglycinamide. ATP + 5-Phosphoribosylamine + Glycine <=> ADP + Orthophosphate + 5'-Phosphoribosylglycinamide (R04144, EC 6.3.4.13). Catalysed by phosphoribosylamine---glycine ligase: Mesau_05142.
5'-Phosphoribosylglycinamide <=> 5'-Phosphoribosyl-N-formylglycinamide. 10-Formyltetrahydrofolate + 5'-Phosphoribosylglycinamide <=> Tetrahydrofolate + 5'-Phosphoribosyl-N-formylglycinamide (R04325, EC 2.1.2.2). Catalysed by phosphoribosylglycinamide formyltransferase 1: Mesau_04734.
5'-Phosphoribosyl-N-formylglycinamide <=> 2-(Formamido)-N1-(5'-phosphoribosyl)acetamidine. ATP + 5'-Phosphoribosyl-N-formylglycinamide + L-Glutamine + H2O <=> ADP + Orthophosphate + 2-(Formamido)-N1-(5'-phosphoribosyl)acetamidine + L-Glutamate (R04463, EC 6.3.5.3). Catalysed by phosphoribosylformylglycinamidine synthase subunit PurS: Mesau_04412; phosphoribosylformylglycinamidine synthase subunit PurQ / glutaminase: Mesau_04414; phosphoribosylformylglycinamidine synthase subunit PurL: Mesau_04421.
2-(Formamido)-N1-(5'-phosphoribosyl)acetamidine <=> Aminoimidazole ribotide. ATP + 2-(Formamido)-N1-(5'-phosphoribosyl)acetamidine <=> ADP + Orthophosphate + Aminoimidazole ribotide (R04208, EC 6.3.3.1). Catalysed by phosphoribosylformylglycinamidine cyclo-ligase: Mesau_04733.
Aminoimidazole ribotide <=> 5-Carboxyamino-1-(5-phospho-D-ribosyl)imidazole. ATP + Aminoimidazole ribotide + HCO3- <=> ADP + Orthophosphate + 5-Carboxyamino-1-(5-phospho-D-ribosyl)imidazole (R07404, EC 6.3.4.18). Catalysed by 5-(carboxyamino)imidazole ribonucleotide synthase: Mesau_01388.
5-Carboxyamino-1-(5-phospho-D-ribosyl)imidazole <=> 1-(5-Phospho-D-ribosyl)-5-amino-4-imidazolecarboxylate (R07405, EC 5.4.99.18). Catalysed by 5-(carboxyamino)imidazole ribonucleotide mutase: Mesau_01389.
1-(5-Phospho-D-ribosyl)-5-amino-4-imidazolecarboxylate <=> 1-(5'-Phosphoribosyl)-5-amino-4-(N-succinocarboxamide)-imidazole. ATP + 1-(5-Phospho-D-ribosyl)-5-amino-4-imidazolecarboxylate + L-Aspartate <=> ADP + Orthophosphate + 1-(5'-Phosphoribosyl)-5-amino-4-(N-succinocarboxamide)-imidazole (R04591, EC 6.3.2.6). Catalysed by phosphoribosylaminoimidazole-succinocarboxamide synthase: Mesau_02251, Mesau_04411.
1-(5'-Phosphoribosyl)-5-amino-4-(N-succinocarboxamide)-imidazole <=> 1-(5'-Phosphoribosyl)-5-amino-4-imidazolecarboxamide. 1-(5'-Phosphoribosyl)-5-amino-4-(N-succinocarboxamide)-imidazole <=> Fumarate + 1-(5'-Phosphoribosyl)-5-amino-4-imidazolecarboxamide (R04559, EC 4.3.2.2). Catalysed by adenylosuccinate lyase: Mesau_04405.
1-(5'-Phosphoribosyl)-5-amino-4-imidazolecarboxamide <=> 1-(5'-Phosphoribosyl)-5-formamido-4-imidazolecarboxamide. 10-Formyltetrahydrofolate + 1-(5'-Phosphoribosyl)-5-amino-4-imidazolecarboxamide <=> Tetrahydrofolate + 1-(5'-Phosphoribosyl)-5-formamido-4-imidazolecarboxamide (R04560, EC 2.1.2.3). Catalysed by phosphoribosylaminoimidazolecarboxamide formyltransferase / IMP cyclohydrolase: Mesau_01198.
(2S,3S)-3-Hydroxy-2-methylbutanoyl-CoA <=> 2-Methylacetoacetyl-CoA. (2S,3S)-3-Hydroxy-2-methylbutanoyl-CoA + NAD+ <=> 2-Methylacetoacetyl-CoA + NADH + H+ (R04203, EC 1.1.1.35). Catalysed by 3-hydroxyacyl-CoA dehydrogenase / enoyl-CoA hydratase / 3-hydroxybutyryl-CoA epimerase: Mesau_06044.
(2S,3S)-3-Hydroxy-2-methylbutanoyl-CoA <=> 2-Methylbut-2-enoyl-CoA. (2S,3S)-3-Hydroxy-2-methylbutanoyl-CoA <=> 2-Methylbut-2-enoyl-CoA + H2O (R04204, EC 4.2.1.17). Catalysed by enoyl-CoA hydratase: Mesau_06079; 3-hydroxyacyl-CoA dehydrogenase / enoyl-CoA hydratase / 3-hydroxybutyryl-CoA epimerase: Mesau_06044.
2-Octaprenyl-6-methoxy-1,4-benzoquinone <=> 2-Octaprenyl-3-methyl-6-methoxy-1,4-benzoquinone. 2-Octaprenyl-6-methoxy-1,4-benzoquinone + S-Adenosyl-L-methionine <=> 2-Octaprenyl-3-methyl-6-methoxy-1,4-benzoquinone + S-Adenosyl-L-homocysteine (R04990). Catalysed by demethylmenaquinone methyltransferase / 2-methoxy-6-polyprenyl-1,4-benzoquinol methylase: Mesau_01840.
2-Octaprenyl-3-methyl-5-hydroxy-6-methoxy-1,4-benzoquinone <=> Ubiquinone-8. 2-Octaprenyl-3-methyl-5-hydroxy-6-methoxy-1,4-benzoquinone + S-Adenosyl-L-methionine <=> Ubiquinone-8 + S-Adenosyl-L-homocysteine (R05614, EC 2.1.1.64). Catalysed by 2-polyprenyl-6-hydroxyphenyl methylase / 3-demethylubiquinone-9 3-methyltransferase: Mesau_01674.
dTDP-6-deoxy-beta-L-talose <=> dTDP-L-rhamnose (R10279, EC 5.1.3.25). Catalysed by dTDP-L-rhamnose 4-epimerase: Mesau_05465.
meso-2,3-Butanediol <=> (R)-Acetoin. meso-2,3-Butanediol + NAD+ <=> (R)-Acetoin + NADH + H+ (R10505, EC 1.1.1.-). Catalysed by meso-butanediol dehydrogenase / (S,S)-butanediol dehydrogenase / diacetyl reductase: Mesau_02617.
UDP-glucose <=> D-Glucose 1-phosphate. UTP + D-Glucose 1-phosphate <=> Diphosphate + UDP-glucose (R00289, EC 2.7.7.9). Catalysed by UTP--glucose-1-phosphate uridylyltransferase: Mesau_00231, Mesau_01940.
D-Fructose <=> D-Fructose 6-phosphate. ATP + D-Fructose <=> ADP + D-Fructose 6-phosphate (R00760, EC 2.7.1.4). Catalysed by fructokinase: Mesau_05010.
Sucrose <=> D-Fructose. Sucrose + H2O <=> D-Fructose + D-Glucose (R00801, EC 3.2.1.20). Catalysed by alpha-glucosidase: Mesau_00365, Mesau_04998.
UDP-glucose <=> alpha,alpha'-Trehalose 6-phosphate. UDP-glucose + alpha-D-Glucose 6-phosphate <=> UDP + alpha,alpha'-Trehalose 6-phosphate (R02737, EC 2.4.1.15). Catalysed by trehalose 6-phosphate synthase/phosphatase: Mesau_03983.
alpha,alpha'-Trehalose 6-phosphate <=> alpha,alpha-Trehalose. alpha,alpha'-Trehalose 6-phosphate + H2O <=> alpha,alpha-Trehalose + Orthophosphate (R02778, EC 3.1.3.12). Catalysed by trehalose 6-phosphate phosphatase: Mesau_03984; trehalose 6-phosphate synthase/phosphatase: Mesau_03983.
(S)-3-Methyl-2-oxopentanoic acid + Enzyme N6-(lipoyl)lysine <=> [Dihydrolipoyllysine-residue (2-methylpropanoyl)transferase] S-(2-methylbutanoyl)dihydrolipoyllysine + CO2 (R04225, EC 1.2.4.4). Catalysed by 2-oxoisovalerate dehydrogenase E1 component subunit alpha: Mesau_00862; 2-oxoisovalerate dehydrogenase E1 component subunit beta: Mesau_00863.
Prephytoene diphosphate <=> all-trans-Phytoene + Diphosphate (R07270, EC 2.5.1.32). Catalysed by 15-cis-phytoene synthase: Mesau_03773.
Enzyme N6-(dihydrolipoyl)lysine + NAD+ <=> Enzyme N6-(lipoyl)lysine + NADH + H+ (R07618, EC 1.8.1.4). Catalysed by dihydrolipoyl dehydrogenase: Mesau_00865, Mesau_01067, Mesau_04175.

Other genes on the map
Mesau_01949: homospermidine synthase [K00808; EC 2.5.1.44]
Mesau_05067: pyruvate, phosphate dikinase [K01006; EC 2.7.9.1]
Mesau_04515: fatty acid\/phospholipid synthesis protein PlsX [K03621; EC 2.3.1.274]

Modules complete in this genome
Valine/isoleucine biosynthesis, pyruvate => valine / 2-oxobutanoate => isoleucine (M00019)
Cysteine biosynthesis, serine => cysteine (M00021)
Shikimate pathway, phosphoenolpyruvate + erythrose-4P => chorismate (M00022)
Tryptophan biosynthesis, chorismate => tryptophan (M00023)
C10-C20 isoprenoid biosynthesis, bacteria (M00364)
Histidine biosynthesis, PRPP => histidine (M00026)
Glyoxylate cycle (M00012)
Threonine biosynthesis, aspartate => homoserine => threonine (M00018)
Leucine biosynthesis, 2-oxoisovalerate => 2-oxoisocaproate (M00432)
dTDP-L-Rha biosynthesis, Glc-1P => dTDP-L-Rha (M00793)
